# Cardiolipin Biosynthesis CL(18:1(9Z)/18:1(9Z)/18:3(6Z,9Z,12Z)/20:3(5Z,8Z,11Z)) (SMP0084778, PW085796)

Organism: Caenorhabditis elegans
Category: Metabolic

## Summary
Cardiolipin (CL) is an important component of the inner mitochondrial membrane where it constitutes about 20% of the total lipid composition. It is essential for the optimal function of numerous enzymes that are involved in mitochondrial energy metabolism (Wikipedia). Cardiolipin biosynthesis occurs mainly in the mitochondria, but there also exists an alternative synthesis route for CDP-diacylglycerol that takes place in the endoplasmic reticulum. This second route may supplement this pathway. All membrane-localized enzymes are coloured dark green in the image. First, dihydroxyacetone phosphate (or glycerone phosphate) from glycolysis is used by the cytosolic enzyme glycerol-3-phosphate dehydrogenase [NAD(+)] to synthesize sn-glycerol 3-phosphate. Second, the mitochondrial outer membrane enzyme glycerol-3-phosphate acyltransferase esterifies an acyl-group to the sn-1 position of sn-glycerol 3-phosphate to form 1-acyl-sn-glycerol 3-phosphate (lysophosphatidic acid or LPA). Third, the enzyme 1-acyl-sn-glycerol-3-phosphate acyltransferase converts LPA into phosphatidic acid (PA or 1,2-diacyl-sn-glycerol 3-phosphate) by esterifying an acyl-group to the sn-2 position of the glycerol backbone. PA is then transferred to the inner mitochondrial membrane to continue cardiolipin synthesis. Fourth, magnesium-dependent phosphatidate cytidylyltransferase catalyzes the conversion of PA into CDP-diacylglycerol. Fifth, CDP-diacylglycerol--glycerol-3-phosphate 3-phosphatidyltransferase synthesizes phosphatidylglycerophosphate (PGP). Sixth, phosphatidylglycerophosphatase and protein-tyrosine phosphatase dephosphorylates PGP to form phosphatidylglycerol (PG). Last, cardiolipin synthase catalyzes the synthesis of cardiolipin by transferring a phosphatidyl group from a second CDP-diacylglycerol to PG.

## Proteins
Probable glycerol-3-phosphate dehydrogenase 2 (gpdh-2, P34517); Probable cardiolipin synthase (CMP-forming) (crls-1, O01916); Uncharacterized protein (F13D11.3, Q19388); CDP-diacylglycerol--glycerol-3-phosphate 3-phosphatidyltransferase (pgs-1, Q9BL79); Phosphatidate cytidylyltransferase (cdgs-1, P53439); Putative 1-acyl-sn-glycerol-3-phosphate acyltransferase acl-1 (acl-1, Q93841); Probable glycerol-3-phosphate acyltransferase, mitochondrial (acl-6, Q22949)

## Metabolites
CDP-DG(18:1(9Z)/18:1(9Z)); CDP-DG(18:3(6Z,9Z,12Z)/20:3(5Z,8Z,11Z)); CL(18:1(9Z)/18:1(9Z)/18:3(6Z,9Z,12Z)/20:3(5Z,8Z,11Z)); Coenzyme A; Cytidine monophosphate; Cytidine triphosphate; Dihydroxyacetone phosphate; Glycerol 3-phosphate; Hydrogen Ion; LPA(18:1(9Z)/0:0); NAD; NADH; Oleoyl-CoA; PA(18:1(9Z)/18:1(9Z)); PG(18:1(9Z)/18:1(9Z)); PGP(18:1(9Z)/18:1(9Z)); Phosphate; Pyrophosphate; Water

## Reactions
1. NADH + Dihydroxyacetone phosphate + Hydrogen Ion => NAD + Glycerol 3-phosphate; catalysed by Glycerol-3-phosphate dehydrogenase [NAD(+)], cytoplasmic (gpdh-2)
2. Oleoyl-CoA + Glycerol 3-phosphate => Coenzyme A + LPA(18:1(9Z)/0:0); catalysed by Probable glycerol-3-phosphate acyltransferase, mitochondrial (acl-6)
3. LPA(18:1(9Z)/0:0) + Oleoyl-CoA => Coenzyme A + PA(18:1(9Z)/18:1(9Z)); catalysed by Putative 1-acyl-sn-glycerol-3-phosphate acyltransferase acl-1 (acl-1)
4. Transport: PA(18:1(9Z)/18:1(9Z)) [Mitochondrial Outer Membrane] => PA(18:1(9Z)/18:1(9Z)) [Mitochondrial Inner Membrane]
5. Cytidine triphosphate + PA(18:1(9Z)/18:1(9Z)) => CDP-DG(18:1(9Z)/18:1(9Z)) + Pyrophosphate; catalysed by Phosphatidate cytidylyltransferase (cdgs-1); EC 2.7.7.41
6. CDP-DG(18:1(9Z)/18:1(9Z)) + Glycerol 3-phosphate => Cytidine monophosphate + PGP(18:1(9Z)/18:1(9Z)); catalysed by CDP-diacylglycerol--glycerol-3-phosphate 3-phosphatidyltransferase (pgs-1); EC 2.7.8.5
7. Water + PGP(18:1(9Z)/18:1(9Z)) => PG(18:1(9Z)/18:1(9Z)) + Phosphate; catalysed by Uncharacterized protein (F13D11.3)
8. PG(18:1(9Z)/18:1(9Z)) + CDP-DG(18:3(6Z,9Z,12Z)/20:3(5Z,8Z,11Z)) => Cytidine monophosphate + CL(18:1(9Z)/18:1(9Z)/18:3(6Z,9Z,12Z)/20:3(5Z,8Z,11Z)); catalysed by Probable cardiolipin synthase (CMP-forming) (crls-1)

## Linked pathways
Glycolysis via Dihydroxyacetone phosphate

## References
PMID 22409430, PMID 28978773, PMID 26121959